One subsystem of Path2Models BMID000000142059, a genome-scale metabolic model of Pseudomonas putida ND6: 1 reaction and 1 gene.
The model assigns no subsystems; reactions are grouped by the KEGG pathway of their KEGG reaction, so a group may be only a fragment of its pathway. Arrows are two-way because the pipeline did not curate directions.

1. delta2-isopentenyl-diphosphate:tRNA isopentenyltransferase, EC 2.5.1.75, 2.5.1.8
   Dimethylallyl diphosphate + polynucleotide <=> diphosphate(3-) + tRNA containing 6-isopentenyladenosine  (intracellular)
   Genes: YSA_03901

Subsystem: Zeatin biosynthesis